molybdenum cofactor biosynthesis in an organism or community that the file does not name
Subsystem of gapfilled_cpd11416_c0 (C-CoMP-STC/GEM-mit1002), a genome-scale metabolic model of an organism or community that the file does not name. It holds 6 reactions and 5 genes.
The model file names no subsystems; reactions are grouped by the subsystem or pathway that their identifiers have in BiGG, VMH, KEGG or MetaCyc, so a group may be only a fragment of its pathway.

1. adenylyltransferase and sulfurtransferase MOCS3 (rxn21729_c0), EC 2.7.7.80
   PPi + Carboxyadenylated-MPT-synthases => ATP + MPT-Synthases [c0]  (cytosol)
   Genes: 2247

2. thiocarboxylated molybdopterin synthase:cyclic pyranopterin monophosphate sulfurtransferase (rxn24830_c0), EC 2.8.1.12
   Molybdopterin + 2 MPT-Synthases [c0] => H2O + 8-amino-2,12,12-trihydroxy-4,4a,5a,6,9,10,11,11a,12,12a-decahydro-[1,3,2]dioxaphosphinino[4',5':5,6]pyrano[3,2-g]pteridine 2-oxide + 2 Thiocarboxylated-MPT-synthases  (cytosol)
   Genes: 2243

3. rxn41896_c0, EC 2.8.1.12
   H2O + 8-amino-2,12,12-trihydroxy-4,4a,5a,6,9,10,11,11a,12,12a-decahydro-[1,3,2]dioxaphosphinino[4',5':5,6]pyrano[3,2-g]pteridine 2-oxide + 2 Thiocarboxylated-MPT-synthases <=> 4 H+ + Molybdopterin + 2 C-terminal Gly-Gly residue  (cytosol)
   Genes: 2243

4. rxn45996_c0, EC 4.6.1.17
   H2O + (8S)-3',8-cyclo-7,8-dihydroguanosine 5'-triphosphate <=> PPi + 8-amino-2,12,12-trihydroxy-4,4a,5a,6,9,10,11,11a,12,12a-decahydro-[1,3,2]dioxaphosphinino[4',5':5,6]pyrano[3,2-g]pteridine 2-oxide  (cytosol)
   Genes: 2245

5. rxn45425_c0, EC 4.1.99.22
   S-Adenosyl-L-methionine + GTP + A(H2) <=> L-Methionine + H+ + 5'-Deoxyadenosine + an oxidized electron carrier + (8S)-3',8-cyclo-7,8-dihydroguanosine 5'-triphosphate  (cytosol)
   Genes: 1351

6. adenylyl-molybdopterin:molybdate molybdate transferase (AMP-forming) (rxn16583_c0), EC 2.10.1.1
   H+ + Molybdate + 5'-O-{[({[(5aR,8R,9aR)-2-amino-4-oxo-6-sulfanyl-7-sulfido-3,5,5a,8,9a,10-hexahydro-4H-pyrano[3,2-g]pteridin-8-yl]methoxy}phosphinato)oxy]phosphinato}adenosine => H2O + AMP + Mo-molybdopterin  (cytosol)
   Genes: 2147

Genes: 2243, 2247, 1351, 2245, 2147